Reactions with no subsystem in Moraxella catarrhalis 7169
Subsystem of AGORA2 Moraxella catarrhalis 7169, a genome-scale metabolic model of Moraxella catarrhalis 7169, version 2.01. It holds 1 reaction.

reaction | equation | compartment | EC | gene rule | PMID
bio1 | 0.0079397 10-Formyltetrahydrofolate + 0.0079397 2-Demethylmenaquinone 8 + 0.0079397 5-Methyltetrahydrofolate + 0.0079397 acyl carrier protein + 0.0018061 Peptidoglycan polymer (n subunits) + 0.0079397 Adenosylcobalamin + 0.26756 L-alanine + 0.0079397 S-Adenosyl-L-methionine + 0.1934 L-arginine + 0.14833 L-asparagine + 0.14833 L-aspartate + 41.2914 ATP + 0.0079397 calcium(2+) + 0.0079397 Chloride + 0.0085871 cardiolipin (tetraoctadecanoyl, n-C18:0) + 0.0085871 cardiolipin (14-methyl-hexadecanoyl, anteiso-C17) + 0.0085871 cardiolipin (15-methyl-hexadecanoyl, iso-C17) + 0.0079397 CoA + 0.0079397 Co2+ + 0.025039 core oligosaccharide lipid A + 0.026124 CTP + 0.0079397 Cu2+ + 0.056954 L-cysteine + 0.015668 dATP + 0.011207 dCTP + 0.011207 dGTP + DNA replication + 0.015668 dTTP + 0.0079397 FAD + 0.0079397 Fe2+ + 0.0079397 Fe3+ + 0.261 L-glutamine + 0.261 L-glutamate + 0.40933 Glycine + 0.0079397 Reduced glutathione + 0.042403 GTP + 41.257 H+ + 0.081948 L-histidine + 0.27043 L-isoleucine + 0.0079397 potassium + 0.02504 KDO(2)-lipid IV(A) with laurate + 0.34746 L-leucine + 0.3237 L-lysine + 0.1135 L-methionine + 0.0079397 magnesium + 0.0079397 Mn2+ + 0.0079397 Menaquinone 8 + 0.0079397 NAD+ + 0.0079397 NADP+ + 0.0085871 phosphatidylethanolamine (dioctadecanoyl, n-C18:0) + 0.0085871 Phosphatidylethanolamine (14-methyl-hexadecanoyl, anteiso-C17) + 0.0085871 Phosphatidylethanolamine (15-methyl-hexadecanoyl, iso-C17) + 0.0085871 Phosphatidylglycerol (dioctadecanoyl, n-C18:0) + 0.0085871 Phosphatidylglycerol (14-methyl-hexadecanoyl, anteiso-C17) + 0.0085871 Phosphatidylglycerol (15-methyl-hexadecanoyl, iso-C17) + 0.17619 L-phenylalanine + 0.0079397 Protoheme + 0.16103 L-proline + Protein biosynthesis + 0.0079397 Putrescine + 0.0079397 Pyridoxal 5-phosphate + 0.0079397 Ubiquinone-8 + 0.0079397 Riboflavin + RNA transcription + 0.21675 L-serine + 0.0079397 Siroheme + 0.0079397 sulfate + 0.0079397 Spermidine + 0.0079397 5,6,7,8-Tetrahydrofolate + 0.0079397 Thiamine diphosphate + 0.18684 L-threonine + 0.054496 L-tryptophan + 0.11104 L-tyrosine + 0.0018061 Undecaprenyl diphosphate + 0.028225 UTP + 0.30772 L-valine + 0.0079397 Zinc -> 0.0072242 Peptidoglycan polymer (n-1 subunits) + 41.257 ADP + 0.0079397 apoprotein + Produced biomass + 0.0079397 Cobinamide + 0.0079397 5,6-Dimethylbenzimidazole + 45.354 H2O + 41.2491 phosphate + 0.1849 Diphosphate | cytoplasm | - | - | -